Pyruvate metabolism in an organism or community that the file does not name
Subsystem of 24_shewanella_putrefaciens_gca_900636665 (hariszaf/metabolic_toy_model), a genome-scale metabolic model of an organism or community that the file does not name. It holds 10 reactions and 11 genes.
The model file names no subsystems; reactions are grouped by the subsystem or pathway that their identifiers have in BiGG, VMH, KEGG or MetaCyc, so a group may be only a fragment of its pathway.

- Phosphate + Oxaloacetate + H+ ⇌ H2O + CO2 + Phosphoenolpyruvate in the cytosol. phosphate:oxaloacetate carboxy-lyase (adding phosphate;phosphoenolpyruvate-forming) (EC 4.1.1.31), encoded by ENSB:7hfComKSSmw3gx_.
- H2O + Acetylphosphate → Phosphate + Acetate + H+ in the cytosol. Acetyl phosphate phosphohydrolase (EC 3.6.1.7), encoded by ENSB:Dx-sRaQ6EhSJPOl or ENSB:BwD1etjq95K2evI.
- H2O + (R)-S-Lactoylglutathione → GSH + H+ + D-Lactate in the cytosol. (R)-S-Lactoylglutathione hydrolase (EC 3.1.2.6), encoded by ENSB:Vo0vAS8NORvc7zk.
- (R)-S-Lactoylglutathione ⇌ GSH + 2-Oxopropanal in the cytosol. (R)-S-Lactoylglutathione methylglyoxal-lyase (isomerizing) (EC 4.4.1.5), encoded by ENSB:wNi_QmgBWffyXx0.
- NAD + D-Lactate ⇌ NADH + Pyruvate + H+ in the cytosol. (R)-Lactate:NAD+ oxidoreductase (EC 1.1.1.28), encoded by ENSB:_ukJmJq6coJMOKH.
- H2O + ATP + Pyruvate → Phosphate + AMP + Phosphoenolpyruvate + 3 H+ in the cytosol. ATP:pyruvate,water phosphotransferase (EC 2.7.9.2), encoded by ENSB:zWMP9cdnHT6scbc.
- Acetyl-CoA + Formate → CoA + Pyruvate in the cytosol. Acetyl-CoA:formate C-acetyltransferase (EC 2.3.1.54), encoded by ENSB:XKh7VY40tMdI8K0.
- H2O + Acetyl-CoA + Glyoxalate → CoA + H+ + L-Malate in the cytosol. acetyl-CoA:glyoxylate C-acetyltransferase (thioester-hydrolysing, carboxymethyl-forming) (EC 2.3.3.9, 4.1.3.2), encoded by ENSB:zfKS77EPUVTMQ7i.
- NAD + L-Malate → NADH + CO2 + Pyruvate in the cytosol. (S)-malate:NAD+ oxidoreductase (decarboxylating) (EC 1.1.1.38, 1.1.1.39), encoded by ENSB:PRnLl6C4Q5nHHXX.
- NADP + L-Malate → NADPH + CO2 + Pyruvate in the cytosol. (S)-Malate:NADP+ oxidoreductase(oxaloacetate-decarboxylating) (EC 1.1.1.40), encoded by ENSB:X914Gv9RInEZNpq.